KBase model GCF_000828655.1: Lysine degradation
Organism: Pseudothermotoga caldifontis AZM44c09
4 reactions and 5 genes.
The model file names no subsystems; reactions are grouped by the subsystem or pathway that their identifiers have in BiGG, VMH, KEGG or MetaCyc, so a group may be only a fragment of its pathway.

- 2-Oxo-6-aminocaproate -> H2O + H+ + delta1-Piperideine-2-carboxylate in the cytosol. 6-Amino-2-oxohexanoate cyclation, no gene assigned.
- L-Lysine <-> L-beta-Lysine in the cytosol. L-Lysine 2,3-aminomutase (EC 5.4.3.2), encoded by TSP01S_RS03580.
- L-beta-Lysine <-> (3S,5S)-3,5-Diaminocaproate in the cytosol. (3S)-3,6-Diaminohexanoate 5,6-aminomutase (EC 5.4.3.3), encoded by TSP01S_RS00620 or TSP01S_RS00625.
- Butyryl-CoA + Acetoacetate <-> Butyrate + Acetoacetyl-CoA in the cytosol. Butanoyl-CoA:acetoacetate CoA-transferase (EC 2.8.3.9), encoded by TSP01S_RS07690 or TSP01S_RS07685.

Genes: TSP01S_RS03580, TSP01S_RS07690, TSP01S_RS07685, TSP01S_RS00620, TSP01S_RS00625